A KEGG organism pathway
Organism: Sorghum bicolor (sorghum) (Eukaryotes > Plants > Monocots > Grass family) (part 2 of 2)
Derived from the reference map by orthology, which does not show that the pathway is active here.

[Reaction sequence 13]
3. AMP => ADP. ATP + AMP <=> 2 ADP (R00127, EC 2.7.4.3). Catalysed by adenylate kinase: 110436684, 110436757, 8058194, 8058216, 8060373, 8064360, 8074040, 8085685; adenylate kinase: 8057928.
4. ADP => ATP. ATP + NDP <=> ADP + Nucleoside triphosphate (R00331, EC 2.7.4.6). Catalysed by nucleoside-diphosphate kinase: 110430365, 8058066, 8068811, 8080696.

[Reaction sequence 14]
1. Octanoyl-[acp] => [Lipoyl-carrier protein E2]-N6-octanoyl-L-lysine. Octanoyl-[acp] + Lipoyl-carrier protein E2 <=> [Lipoyl-carrier protein E2]-N6-octanoyl-L-lysine + Acyl-carrier protein (R12427, EC 2.3.1.181). Catalysed by lipoyl(octanoyl) transferase: 8069736.
2. [Lipoyl-carrier protein E2]-N6-octanoyl-L-lysine => Enzyme N6-(dihydrolipoyl)lysine. [Lipoyl-carrier protein E2]-N6-octanoyl-L-lysine + [Fe-S] cluster scaffold protein carrying a [4Fe-4S]2+ cluster + 2 S-Adenosyl-L-methionine + 2 Reduced [2Fe-2S] ferredoxin + 8 H+ <=> Enzyme N6-(dihydrolipoyl)lysine + [Fe-S] cluster scaffold protein + 2 Hydrogen sulfide + 4 Fe2+ + 2 L-Methionine + 2 5'-Deoxyadenosine + 2 Oxidized [2Fe-2S] ferredoxin (R12423, EC 2.8.1.8). Catalysed by lipoyl synthase: 8057459, 8072124.
3. From the substrate of step 1: Octanoyl-[acp] => [Glycine cleavage system H]-N6-octanoyl-L-lysine. Octanoyl-[acp] + Glycine cleavage system H <=> [Glycine cleavage system H]-N6-octanoyl-L-lysine + Acyl-carrier protein (R12428, EC 2.3.1.181). Catalysed by lipoyl(octanoyl) transferase: 8069736; lipoyl(octanoyl) transferase 2: 8055906.
4. [Glycine cleavage system H]-N6-octanoyl-L-lysine => Dihydrolipoylprotein. [Glycine cleavage system H]-N6-octanoyl-L-lysine + [Fe-S] cluster scaffold protein carrying a [4Fe-4S]2+ cluster + 2 S-Adenosyl-L-methionine + 2 Reduced [2Fe-2S] ferredoxin + 8 H+ <=> Dihydrolipoylprotein + [Fe-S] cluster scaffold protein + 2 Hydrogen sulfide + 4 Fe2+ + 2 L-Methionine + 2 5'-Deoxyadenosine + 2 Oxidized [2Fe-2S] ferredoxin (R12424, EC 2.8.1.8). Catalysed by lipoyl synthase: 8057459, 8072124.

[Reaction sequence 15]
1. L-Glutamate => gamma-L-Glutamyl-L-cysteine. ATP + L-Glutamate + L-Cysteine <=> ADP + Orthophosphate + gamma-L-Glutamyl-L-cysteine (R00894, EC 6.3.2.2). Catalysed by glutamate---cysteine ligase: 8071269.
2. gamma-L-Glutamyl-L-cysteine => Glutathione. ATP + gamma-L-Glutamyl-L-cysteine + Glycine <=> ADP + Orthophosphate + Glutathione (R00497, EC 6.3.2.3). Catalysed by glutathione synthase: 8064622, 8068348.

[Reaction sequence 16]
1. Homogentisate + all-trans-Nonaprenyl diphosphate => 2-Methyl-6-solanyl-1,4-benzoquinol. Homogentisate + all-trans-Nonaprenyl diphosphate <=> 2-Methyl-6-solanyl-1,4-benzoquinol + Diphosphate + CO2 (R08782, EC 2.5.1.117). Catalysed by homogentisate solanesyltransferase: 8055688.
2. 2-Methyl-6-solanyl-1,4-benzoquinol => Plastoquinol-9. S-Adenosyl-L-methionine + 2-Methyl-6-solanyl-1,4-benzoquinol <=> S-Adenosyl-L-homocysteine + Plastoquinol-9 (R10709, EC 2.1.1.295). Catalysed by MPBQ/MSBQ methyltransferase: 8071468, 8071470.

[Reaction sequence 17 (genes listed for only part of it)]
1. Malonyl-[acyl-carrier protein] => Malonyl-[acp] methyl ester. Reaction R09543. No gene is listed for this step.
2. Malonyl-[acp] methyl ester => 3-Ketoglutaryl-[acp] methyl ester. Malonyl-[acp] methyl ester + Malonyl-[acyl-carrier protein] <=> 3-Ketoglutaryl-[acp] methyl ester + CO2 + Acyl-carrier protein (R10115, EC 2.3.1.179). Catalysed by 3-oxoacyl-[acyl-carrier-protein] synthase II: 110429614, 8071636, 8072239, 8077306, 8079188.
3. 3-Ketoglutaryl-[acp] methyl ester => 3-Hydroxyglutaryl-[acp] methyl ester. 3-Ketoglutaryl-[acp] methyl ester + NADPH + H+ <=> 3-Hydroxyglutaryl-[acp] methyl ester + NADP+ (R10116, EC 1.1.1.100). Catalysed by 3-oxoacyl-[acyl-carrier protein] reductase: 110429844, 8054561, 8056073, 8058659, 8059284, 8059285, 8059286, 8070046, 8081173, 8082737.
4. 3-Hydroxyglutaryl-[acp] methyl ester => Enoylglutaryl-[acp] methyl ester. 3-Hydroxyglutaryl-[acp] methyl ester <=> Enoylglutaryl-[acp] methyl ester + H2O (R10117, EC 4.2.1.59). Catalysed by 3-hydroxyacyl-[acyl-carrier-protein] dehydratase: 8072168, 8077160.
5. Enoylglutaryl-[acp] methyl ester => Glutaryl-[acp] methyl ester. Enoylglutaryl-[acp] methyl ester + NADPH + H+ <=> Glutaryl-[acp] methyl ester + NADP+ (R10118, EC 1.3.1.10). Catalysed by enoyl-[acyl-carrier protein] reductase I: 110433149, 110437358.
6. Glutaryl-[acp] methyl ester => 3-Ketopimeloyl-[acp] methyl ester. Glutaryl-[acp] methyl ester + Malonyl-[acyl-carrier protein] <=> 3-Ketopimeloyl-[acp] methyl ester + CO2 + Acyl-carrier protein (R10119, EC 2.3.1.179). Catalysed by 3-oxoacyl-[acyl-carrier-protein] synthase II: 110429614, 8071636, 8072239, 8077306, 8079188.
7. 3-Ketopimeloyl-[acp] methyl ester => 3-Hydroxypimeloyl-[acp] methyl ester. 3-Ketopimeloyl-[acp] methyl ester + NADPH + H+ <=> 3-Hydroxypimeloyl-[acp] methyl ester + NADP+ (R10120, EC 1.1.1.100). Catalysed by 3-oxoacyl-[acyl-carrier protein] reductase: 110429844, 8054561, 8056073, 8058659, 8059284, 8059285, 8059286, 8070046, 8081173, 8082737.
8. 3-Hydroxypimeloyl-[acp] methyl ester => Enoylpimeloyl-[acp] methyl ester. 3-Hydroxypimeloyl-[acp] methyl ester <=> Enoylpimeloyl-[acp] methyl ester + H2O (R10121, EC 4.2.1.59). Catalysed by 3-hydroxyacyl-[acyl-carrier-protein] dehydratase: 8072168, 8077160.
9. Enoylpimeloyl-[acp] methyl ester => Pimeloyl-[acyl-carrier protein] methyl ester. Enoylpimeloyl-[acp] methyl ester + NADPH + H+ <=> Pimeloyl-[acyl-carrier protein] methyl ester + NADP+ (R10122, EC 1.3.1.10). Catalysed by enoyl-[acyl-carrier protein] reductase I: 110433149, 110437358.
10. Pimeloyl-[acyl-carrier protein] methyl ester => Pimeloyl-[acyl-carrier protein]. Reaction R09725. No gene is listed for this step.

[Reaction sequence 18 (genes listed for only part of it)]
1. L-Glutamyl-tRNA(Glu) => (S)-4-Amino-5-oxopentanoate. Reaction R04109 (8067086, 8079551), as in step 2 of reaction sequence 1.
2. (S)-4-Amino-5-oxopentanoate => 5-Aminolevulinate. Reaction R02272 (110430175), as in step 3 of reaction sequence 1.
3. 5-Aminolevulinate => Porphobilinogen. Reaction R00036 (110431267), as in step 4 of reaction sequence 1.
4. Porphobilinogen => Hydroxymethylbilane. Reaction R00084 (8076112, 8077172), as in step 5 of reaction sequence 1.
5. Hydroxymethylbilane => Uroporphyrinogen III. Reaction R03165 (8057650), as in step 6 of reaction sequence 1.
6. Uroporphyrinogen III => Coproporphyrinogen III. Reaction R03197 (8054902, 8082327), as in step 7 of reaction sequence 1.
7. Coproporphyrinogen III => Coproporphyrin III. Coproporphyrinogen III + 3 Oxygen <=> Coproporphyrin III + 3 Hydrogen peroxide (R04178, EC 1.3.3.15). Catalysed by protoporphyrinogen/coproporphyrinogen III oxidase: 8073702, 8078135.
8. Coproporphyrin III => Fe-coproporphyrin III. Fe-coproporphyrin III + 2 H+ <=> Coproporphyrin III + Fe2+ (R11329, EC 4.99.1.9). Catalysed by protoporphyrin/coproporphyrin ferrochelatase: 8064288, 8064655, 8085179.
9. Fe-coproporphyrin III => Heme. Reaction R11522. No gene is listed for this step.

[Reaction sequence 19 (genes listed for only part of it)]
1. L-Glutamyl-tRNA(Glu) => (S)-4-Amino-5-oxopentanoate. Reaction R04109 (8067086, 8079551), as in step 2 of reaction sequence 1.
2. (S)-4-Amino-5-oxopentanoate => 5-Aminolevulinate. Reaction R02272 (110430175), as in step 3 of reaction sequence 1.
3. 5-Aminolevulinate => Porphobilinogen. Reaction R00036 (110431267), as in step 4 of reaction sequence 1.
4. Porphobilinogen => Hydroxymethylbilane. Reaction R00084 (8076112, 8077172), as in step 5 of reaction sequence 1.
5. Hydroxymethylbilane => Uroporphyrinogen III. Reaction R03165 (8057650), as in step 6 of reaction sequence 1.
6. Uroporphyrinogen III => Precorrin 2. 2 S-Adenosyl-L-methionine + Uroporphyrinogen III <=> 2 S-Adenosyl-L-homocysteine + Precorrin 2 (R03194, EC 2.1.1.107). Catalysed by uroporphyrin-III C-methyltransferase: 8084878.
7. Precorrin 2 => Sirohydrochlorin. Reaction R03947. No gene is listed for this step.
8. Sirohydrochlorin => Siroheme. Siroheme + 2 H+ <=> Fe2+ + Sirohydrochlorin (R02864, EC 4.99.1.4). Catalysed by sirohydrochlorin ferrochelatase: 8081646.

[Reaction sequence 20 (genes listed for only part of it)]
1. 4-Hydroxybenzoate + all-trans-Polyprenyl diphosphate => 4-Hydroxy-3-polyprenylbenzoate. all-trans-Polyprenyl diphosphate + 4-Hydroxybenzoate <=> 4-Hydroxy-3-polyprenylbenzoate + Diphosphate (R05000, EC 2.5.1.39). Catalysed by 4-hydroxybenzoate polyprenyltransferase: 8084454.
2. 4-Hydroxy-3-polyprenylbenzoate => 3,4-Dihydroxy-5-polyprenylbenzoate. 4-Hydroxy-3-polyprenylbenzoate + 2 Reduced [2Fe-2S] ferredoxin + Oxygen + 2 H+ <=> 3,4-Dihydroxy-5-polyprenylbenzoate + 2 Oxidized [2Fe-2S] ferredoxin + H2O (R08770, EC 1.14.15.45). Catalysed by 4-hydroxy-3-polyprenylbenzoate 5-hydroxylase / 2-methoxy-6-polyprenylphenol 4-hydroxylase: 8080177.
3. 3,4-Dihydroxy-5-polyprenylbenzoate => 3-Methoxy-4-hydroxy-5-polyprenylbenzoate. 3,4-Dihydroxy-5-polyprenylbenzoate + S-Adenosyl-L-methionine <=> 3-Methoxy-4-hydroxy-5-polyprenylbenzoate + S-Adenosyl-L-homocysteine (R08771, EC 2.1.1.114). Catalysed by polyprenyldihydroxybenzoate methyltransferase / 3-demethylubiquinol 3-O-methyltransferase: 8071329.
4. 3-Methoxy-4-hydroxy-5-polyprenylbenzoate => 2-Polyprenyl-6-methoxyphenol. 3-Methoxy-4-hydroxy-5-polyprenylbenzoate <=> 2-Polyprenyl-6-methoxyphenol + CO2 (R08772, EC 4.1.1.130). Catalysed by 4-hydroxy-3-methoxy-5-polyprenylbenzoate decarboxylase: 8070313.
5. 2-Polyprenyl-6-methoxyphenol => 2-Methoxy-6-all-trans-polyprenyl-1,4-benzoquinol. 2-Polyprenyl-6-methoxyphenol + 2 Reduced [2Fe-2S] ferredoxin + Oxygen + 2 H+ <=> 2-Methoxy-6-all-trans-polyprenyl-1,4-benzoquinol + 2 Oxidized [2Fe-2S] ferredoxin + H2O (R13426, EC 1.14.15.46). Catalysed by 4-hydroxy-3-polyprenylbenzoate 5-hydroxylase / 2-methoxy-6-polyprenylphenol 4-hydroxylase: 8080177.
6. 2-Methoxy-6-all-trans-polyprenyl-1,4-benzoquinol => 5-Methoxy-2-methyl-3-(all-trans-polyprenyl)benzene-1,4-diol. S-Adenosyl-L-methionine + 2-Methoxy-6-all-trans-polyprenyl-1,4-benzoquinol <=> S-Adenosyl-L-homocysteine + 5-Methoxy-2-methyl-3-(all-trans-polyprenyl)benzene-1,4-diol (R09737, EC 2.1.1.201). Catalysed by 2-methoxy-6-polyprenyl-1,4-benzoquinol methylase: 8081356.
7. 5-Methoxy-2-methyl-3-(all-trans-polyprenyl)benzene-1,4-diol => 2-Polyprenyl-3-methyl-6-methoxy-1,4-benzoquinone. Reaction R13456. No gene is listed for this step.
8. 2-Polyprenyl-3-methyl-6-methoxy-1,4-benzoquinone => 2-Polyprenyl-3-methyl-5-hydroxy-6-methoxy-1,4-benzoquinone. Reaction R13408. No gene is listed for this step.
9. 2-Polyprenyl-3-methyl-5-hydroxy-6-methoxy-1,4-benzoquinone => Ubiquinone. 2-Polyprenyl-3-methyl-5-hydroxy-6-methoxy-1,4-benzoquinone + S-Adenosyl-L-methionine <=> Ubiquinone + S-Adenosyl-L-homocysteine (R08781, EC 2.1.1.64). Catalysed by polyprenyldihydroxybenzoate methyltransferase / 3-demethylubiquinol 3-O-methyltransferase: 8071329.

[Reaction sequence 21 (genes listed for only part of it)]
1. D-Glucose 1-phosphate => UDP-glucose. UTP + D-Glucose 1-phosphate <=> Diphosphate + UDP-glucose (R00289, EC 2.7.7.9). Catalysed by UTP--glucose-1-phosphate uridylyltransferase: 8077233, 8085210.
2. UDP-glucose => UDP-glucuronate. UDP-glucose + H2O + 2 NAD+ <=> UDP-glucuronate + 2 NADH + 2 H+ (R00286, EC 1.1.1.22). Catalysed by UDPglucose 6-dehydrogenase: 110436990, 8054209, 8064517, 8081608.
3. UDP-glucuronate => beta-D-Glucuronoside. Reaction R01383. No gene is listed for this step.
4. beta-D-Glucuronoside => D-Glucuronate. Reaction R01478. No gene is listed for this step.
5. D-Glucuronate => L-Gulonate. L-Gulonate + NADP+ <=> D-Glucuronate + NADPH + H+ (R01481, EC 1.1.1.2). Catalysed by alcohol dehydrogenase (NADP+): 110430313, 8058902, 8060092, 8060093, 8061758, 8061760, 8061761.
6. L-Gulonate => L-Gulono-1,4-lactone. Reaction R02933. No gene is listed for this step.
7. L-Gulono-1,4-lactone => Ascorbate. L-Gulono-1,4-lactone + Oxygen <=> L-xylo-Hexulonolactone + Hydrogen peroxide (R03184, EC 1.1.3.8). Catalysed by L-gulonolactone oxidase: 8065667, 8068565, 8069704, 8081626. Then: Ascorbate <=> L-xylo-Hexulonolactone (R00647). Non-enzymatic. Alternatively: L-Gulono-1,4-lactone + Oxygen <=> Ascorbate + Hydrogen peroxide (R10053, EC 1.1.3.8). Catalysed by L-gulonolactone oxidase: 8065667, 8068565, 8069704, 8081626.

[Reaction sequence 22 (genes listed for only part of it)]
1. L-Valine <=> 3-Methyl-2-oxobutanoic acid. L-Valine + 2-Oxoglutarate <=> 3-Methyl-2-oxobutanoic acid + L-Glutamate (R01214, EC 2.6.1.42). Catalysed by branched-chain amino acid aminotransferase: 110431692, 110431942, 110435962, 8064642.
2. 3-Methyl-2-oxobutanoic acid => 2-Dehydropantoate. 5,10-Methylenetetrahydrofolate + 3-Methyl-2-oxobutanoic acid + H2O <=> Tetrahydrofolate + 2-Dehydropantoate (R01226, EC 2.1.2.11). Catalysed by 3-methyl-2-oxobutanoate hydroxymethyltransferase: 8079471, 8079472, 8079473.
3. 2-Dehydropantoate => (R)-Pantoate. Reaction R02472. No gene is listed for this step.
4. New starting compound: L-Aspartate => beta-Alanine. Reaction R00489. No gene is listed for this step.
5. (R)-Pantoate + beta-Alanine => Pantothenate. ATP + (R)-Pantoate + beta-Alanine <=> AMP + Diphosphate + Pantothenate (R02473, EC 6.3.2.1). Catalysed by pantoate--beta-alanine ligase: 8060864.

[Reaction sequence 23 (genes listed for only part of it)]
1. Tetrahydrofolate => 5,10-Methylenetetrahydrofolate. 5,10-Methylenetetrahydrofolate + Glycine + H2O <=> Tetrahydrofolate + L-Serine (R00945, EC 2.1.2.1). Catalysed by glycine hydroxymethyltransferase: 110437606, 8063116, 8069699, 8075758.
2. 5,10-Methylenetetrahydrofolate <=> 5,10-Methenyltetrahydrofolate. Reaction R01220. No gene is listed for this step.
3. 5,10-Methenyltetrahydrofolate <=> 10-Formyltetrahydrofolate. Reaction R01655. No gene is listed for this step.
4. 10-Formyltetrahydrofolate => Tetrahydrofolate. Tetrahydrofolate + Formate + ATP <=> ADP + Orthophosphate + 10-Formyltetrahydrofolate (R00943, EC 6.3.4.3). Catalysed by formate--tetrahydrofolate ligase: 8081018.

[Further reactions]
* 2-Oxo-3-hydroxy-4-phosphobutanoate <=> O-Phospho-4-hydroxy-L-threonine. O-Phospho-4-hydroxy-L-threonine + 2-Oxoglutarate <=> 2-Oxo-3-hydroxy-4-phosphobutanoate + L-Glutamate (R05085, EC 2.6.1.52). Catalysed by phosphoserine aminotransferase: 110431746.
* Pyridoxine phosphate => Pyridoxal phosphate. Pyridoxine phosphate + Oxygen <=> Hydrogen peroxide + Pyridoxal phosphate (R00278, EC 1.4.3.5). Catalysed by pyridoxamine 5'-phosphate oxidase: 8059481.
* L-Glutamine => Carbamoyl phosphate. 2 ATP + L-Glutamine + HCO3- + H2O <=> 2 ADP + Orthophosphate + L-Glutamate + Carbamoyl phosphate (R00575, EC 6.3.5.5). Catalysed by carbamoyl-phosphate synthase large subunit: 8078204; carbamoyl-phosphate synthase small subunit: 8073153.
* Carbamoyl phosphate => N-Carbamoyl-L-aspartate. Carbamoyl phosphate + L-Aspartate <=> Orthophosphate + N-Carbamoyl-L-aspartate (R01397, EC 2.1.3.2). Catalysed by aspartate carbamoyltransferase catalytic subunit: 110436769.
* N-Carbamoyl-L-aspartate => (S)-Dihydroorotate. (S)-Dihydroorotate + H2O <=> N-Carbamoyl-L-aspartate (R01993, EC 3.5.2.3). Catalysed by dihydroorotase: 8071068, 8075567.
* (S)-Dihydroorotate => Orotate. (S)-Dihydroorotate + Quinone <=> Orotate + Hydroquinone (R01868, EC 1.3.5.2). Catalysed by dihydroorotate dehydrogenase: 8085865.
* Orotate + 5-Phospho-alpha-D-ribose 1-diphosphate => Orotidine 5'-phosphate. Orotidine 5'-phosphate + Diphosphate <=> Orotate + 5-Phospho-alpha-D-ribose 1-diphosphate (R01870, EC 2.4.2.10). Catalysed by uridine monophosphate synthetase: 8063208, 8077358, 8077359, 8082749.
* Orotidine 5'-phosphate => UMP. Orotidine 5'-phosphate <=> UMP + CO2 (R00965, EC 4.1.1.23). Catalysed by uridine monophosphate synthetase: 8063208, 8077358, 8077359, 8082749.
* 3-Aminopropanal => beta-Alanine. 3-Aminopropanal + NAD+ + H2O <=> beta-Alanine + NADH + H+ (R00904, EC 1.2.1.3). Catalysed by aldehyde dehydrogenase (NAD+): 110430835, 110434959, 8078880, 8079744, 8079901, 8083334.
* 8-Amino-7-(carboxyamino)nonanoate => Dethiobiotin. 8-Amino-7-(carboxyamino)nonanoate + ATP <=> Dethiobiotin + ADP + Orthophosphate (R12934, EC 6.3.3.3). Catalysed by bifunctional dethiobiotin synthetase / spermidine---8-amino-7-oxononanoate transaminase: 8081870.
* D-Ribose 5-phosphate + D-Glyceraldehyde 3-phosphate + L-Glutamine => Pyridoxal phosphate. D-Ribose 5-phosphate + D-Glyceraldehyde 3-phosphate + L-Glutamine <=> Pyridoxal phosphate + L-Glutamate + 3 H2O + Orthophosphate (R10089, EC 4.3.3.6). Catalysed by pyridoxal 5'-phosphate synthase pdxS subunit: 8081595; pyridoxal 5'-phosphate synthase pdxT subunit: 110434564.
* Chorismate => 4-Amino-4-deoxychorismate. Chorismate + L-Glutamine <=> 4-Amino-4-deoxychorismate + L-Glutamate (R01716, EC 2.6.1.85). Catalysed by para-aminobenzoate synthetase: 8063826.
* 4-Amino-4-deoxychorismate => 4-Aminobenzoate. 4-Amino-4-deoxychorismate <=> 4-Aminobenzoate + Pyruvate (R05553, EC 4.1.3.38). Catalysed by 4-amino-4-deoxychorismate lyase: 8059092, 8066657, 8078079.
* Phylloquinone => Phylloquinol. Phylloquinone + NADH + H+ <=> Phylloquinol + NAD+ (R03816, EC 1.6.5.2). Catalysed by NAD(P)H dehydrogenase (quinone): 110430606, 110431859, 110433905, 8054503, 8064219, 8072601.
* Heme => Heme O. Heme + H2O + trans,trans-Farnesyl diphosphate <=> Heme O + Diphosphate (R07411, EC 2.5.1.141). Catalysed by heme o synthase: 8082120.
* Heme O => Heme A. Heme O + H2O + 2 Acceptor <=> Heme A + 2 Reduced acceptor (R07412, EC 1.17.99.9). Catalysed by heme a synthase: 8055225.
* GTP => 7,8-Dihydroneopterin 3'-triphosphate. GTP + H2O <=> 7,8-Dihydroneopterin 3'-triphosphate + Formate (R00424, EC 3.5.4.16). Catalysed by GTP cyclohydrolase IA: 110436387.
* 4-Methyl-5-(2-phosphooxyethyl)thiazole + 4-Amino-5-hydroxymethyl-2-methylpyrimidine diphosphate => Thiamin monophosphate. 4-Amino-5-hydroxymethyl-2-methylpyrimidine diphosphate + 4-Methyl-5-(2-phosphooxyethyl)thiazole <=> Diphosphate + Thiamin monophosphate (R03223, EC 2.5.1.3). Catalysed by hydroxymethylpyrimidine kinase / phosphomethylpyrimidine kinase / thiamine-phosphate diphosphorylase: 8084752.
* Menaquinone => Menaquinol. Menaquinone + H+ + NADH <=> Menaquinol + NAD+ (R02964, EC 1.6.5.2). Catalysed by NAD(P)H dehydrogenase (quinone): 110430606, 110431859, 110433905, 8054503, 8064219, 8072601.
* NAD+ => NADP+. ATP + NAD+ <=> ADP + NADP+ (R00104, EC 2.7.1.23). Catalysed by NAD+ kinase: 8055550, 8074091, 8074305, 8077956.
* Dihydrofolate <=> Folate. Dihydrofolate + NAD+ <=> Folate + NADH + H+ (R02235, EC 1.5.1.3). Catalysed by dihydrofolate reductase / thymidylate synthase: 8068714.
* Folate => Tetrahydrofolate. Tetrahydrofolate + 2 NAD+ <=> Folate + 2 NADH + 2 H+ (R00937, EC 1.5.1.3). Catalysed by dihydrofolate reductase / thymidylate synthase: 8068714.
* Tetrahydrofolate <=> THF-L-glutamate. ATP + Tetrahydrofolate + L-Glutamate <=> ADP + Orthophosphate + THF-L-glutamate (R00942, EC 6.3.2.17). Catalysed by folylpolyglutamate synthase: 8059498, 8065198.
* Folate => Tetrahydrofolate. Tetrahydrofolate + 2 NADP+ <=> Folate + 2 NADPH + 2 H+ (R00940, EC 1.5.1.3). Catalysed by dihydrofolate reductase / thymidylate synthase: 8068714.
* Dihydrofolate <=> Folate. Dihydrofolate + NADP+ <=> Folate + NADPH + H+ (R02236, EC 1.5.1.3). Catalysed by dihydrofolate reductase / thymidylate synthase: 8068714.
* UDP-glucuronate <=> UDP-D-galacturonate (R01385, EC 5.1.3.6). Catalysed by UDP-glucuronate 4-epimerase: 8054338, 8058966, 8060967, 8077283, 8082728.
* 4-Amino-5-hydroxymethyl-2-methylpyrimidine => 4-Amino-2-methyl-5-(phosphooxymethyl)pyrimidine. ATP + 4-Amino-5-hydroxymethyl-2-methylpyrimidine <=> ADP + 4-Amino-2-methyl-5-(phosphooxymethyl)pyrimidine (R03471, EC 2.7.1.49). Catalysed by hydroxymethylpyrimidine kinase / phosphomethylpyrimidine kinase / thiamine-phosphate diphosphorylase: 8084752.
* 5-(2-Hydroxyethyl)-4-methylthiazole => 4-Methyl-5-(2-phosphooxyethyl)thiazole. ATP + 5-(2-Hydroxyethyl)-4-methylthiazole <=> ADP + 4-Methyl-5-(2-phosphooxyethyl)thiazole (R04448, EC 2.7.1.50). Catalysed by hydroxyethylthiazole kinase: 8075358.
* Enzyme N6-(dihydrolipoyl)lysine <=> Enzyme N6-(lipoyl)lysine. Enzyme N6-(dihydrolipoyl)lysine + NAD+ <=> Enzyme N6-(lipoyl)lysine + NADH + H+ (R07618, EC 1.8.1.4). Catalysed by dihydrolipoyl dehydrogenase: 110433993, 8071187, 8071199, 8086307.
* Pyridoxal <=> Pyridoxal phosphate. Pyridoxal phosphate + H2O <=> Pyridoxal + Orthophosphate (R00173, EC 3.1.3.74). Catalysed by pyridoxal phosphate phosphatase PHOSPHO2: 8082203, 8085542.
* Pyridoxal <=> Pyridoxal phosphate. ATP + Pyridoxal <=> ADP + Pyridoxal phosphate (R00174, EC 2.7.1.35). Catalysed by pyridoxine kinase: 110429921.
* L-Methionine => S-Adenosyl-L-methionine. Orthophosphate + Diphosphate + S-Adenosyl-L-methionine <=> ATP + L-Methionine + H2O (R00177, EC 2.5.1.6). Catalysed by S-adenosylmethionine synthetase: 110433826, 8060304, 8071284.
* Nicotinamide => Nicotinate. Nicotinamide + H2O <=> Nicotinate + Ammonia (R01268, EC 3.5.1.19). Catalysed by nicotinamidase: 110434627.
* Nicotinate => Nicotinate D-ribonucleotide. Nicotinate D-ribonucleotide + Diphosphate + ADP + Orthophosphate <=> Nicotinate + 5-Phospho-alpha-D-ribose 1-diphosphate + ATP + H2O + H+ (R01724, EC 6.3.4.21). Catalysed by nicotinate phosphoribosyltransferase: 8077610, 8080183.
* Pyridoxine <=> Pyridoxine phosphate. ATP + Pyridoxine <=> ADP + Pyridoxine phosphate (R01909, EC 2.7.1.35). Catalysed by pyridoxine kinase: 110429921.
* Pyridoxine <=> Pyridoxine phosphate. Pyridoxine + Orthophosphate <=> Pyridoxine phosphate + H2O (R01911, EC 3.1.3.74). Catalysed by pyridoxal phosphate phosphatase PHOSPHO2: 8082203, 8085542.
* 3-(4-Hydroxyphenyl)pyruvate => Homogentisate. 3-(4-Hydroxyphenyl)pyruvate + Oxygen <=> Homogentisate + CO2 (R02521, EC 1.13.11.27). Catalysed by 4-hydroxyphenylpyruvate dioxygenase: 8077168, 8084603.
* L-Cysteine => [Enzyme]-S-sulfanylcysteine. [Enzyme]-cysteine + L-Cysteine <=> [Enzyme]-S-sulfanylcysteine + L-Alanine (R07460, EC 2.8.1.7). Catalysed by cysteine desulfurase: 110432933.
* THF-polyglutamate <=> THF-polyglutamate. ATP + THF-polyglutamate(n) + L-Glutamate <=> ADP + Orthophosphate + THF-polyglutamate(n+1) (R04241, EC 6.3.2.17). Catalysed by folylpolyglutamate synthase: 8059498, 8065198.
* THF-polyglutamate => Tetrahydrofolate. THF-polyglutamate + (n-1) H2O <=> Tetrahydrofolate + (n-1) L-Glutamate (R04242, EC 3.4.19.9). Catalysed by gamma-glutamyl hydrolase: 8067519, 8082979.

This pathway is Biosynthesis of cofactors - Sorghum bicolor (sorghum).
KEGG pathway sbi01240

[Modules complete in this genome]
* Tocopherol/tocotorienol biosynthesis, homogentisate + phytyl/geranylgeranyl-PP => tocopherol/tocotorienol (M00112)
* Riboflavin biosynthesis, plants and bacteria, GTP => riboflavin/FMN/FAD (M00125)
* Tetrahydrofolate biosynthesis, GTP => THF (M00126)
* Adenine ribonucleotide biosynthesis, IMP => ADP,ATP (M00049)
* Pyrimidine ribonucleotide biosynthesis, UMP => UDP/UTP,CDP/CTP (M00052)
* Ascorbate biosynthesis, plants, fructose-6P => ascorbate (M00114)
* NAD biosynthesis, aspartate => quinolinate => NAD (M00115)
* Glutathione biosynthesis, glutamate => glutathione (M00118)
* Coenzyme A biosynthesis, pantothenate => CoA (M00120)
* Heme biosynthesis, plants and bacteria, glutamate => heme (M00121)
* Biotin biosynthesis, pimeloyl-ACP/CoA => biotin (M00123)
* Lipoic acid biosynthesis, plants and bacteria, octanoyl-ACP => dihydrolipoyl-E2/H (M00881)
* Lipoic acid biosynthesis, eukaryotes, octanoyl-ACP => dihydrolipoyl-H (M00882)
* Molybdenum cofactor biosynthesis, GTP => molybdenum cofactor (M00880)
* Phylloquinone biosynthesis, chorismate (+ phytyl-PP) => phylloquinol (M00932)
* Plastoquinone biosynthesis, homogentisate + solanesyl-PP => plastoquinol (M00933)
* Pyridoxal phosphate biosynthesis, R5P + glyceraldehyde-3P + glutamine => pyridoxal-P (M00916)
* Thiamine biosynthesis, plants, AIR (+ NAD+) => TMP/thiamine/TPP (M00897)
